Cysteine and methionine metabolism in Carboxydothermus hydrogenoformans
Subsystem of 129958.0 (lanl/friendlyNets), a genome-scale metabolic model of Carboxydothermus hydrogenoformans. It holds 14 reactions and 15 genes.
The model file names no subsystems; reactions are grouped by the subsystem or pathway that their identifiers have in BiGG, VMH, KEGG or MetaCyc, so a group may be only a fragment of its pathway.

1. acetyl-CoA:L-serine O-acetyltransferase, EC 2.3.1.30
   Acetyl-CoA + L-Serine -> CoA + O-Acetyl-L-serine  (cytosol)
   Genes: ABB15389.1

2. O3-acetyl-L-serine:hydrogen-sulfide 2-amino-2-carboxyethyltransferase, EC 2.5.1.47, 2.5.1.65
   H2S + O-Acetyl-L-serine -> Acetate + L-Cysteine  (cytosol)
   Genes: ABB14735.1

3. L-Cysteine:2-oxoglutarate aminotransferase, EC 2.6.1.1, 2.6.1.3
   2-Oxoglutarate + L-Cysteine <-> Mercaptopyruvate + L-Glutamate  (cytosol)
   Genes: ABB14858.1 or ABB13904.1 or ABB15761.1

4. O-Succinyl-L-homoserine succinate-lyase (adding cysteine), EC 2.5.1.48, 4.2.99.9
   L-Cysteine + O-Succinyl-L-homoserine <-> (2R)-2-azaniumyl-4-{[(2R)-2-azaniumyl-2-carboxylatoethyl]sulfanyl}butanoate + Succinate + H+  (cytosol)
   Genes: ABB14069.1 or ABB15040.1

5. O4-succinyl-L-homoserine:hydrogen sulfide S-(3-amino-3-carboxypropyl)transferase, EC 2.5.1.-, 2.5.1.48
   O-Succinyl-L-homoserine + H2S -> Homocysteine + Succinate  (cytosol)
   Genes: ABB14069.1 or ABB15040.1

6. S-Adenosyl-L-homocysteine hydrolase, EC 3.3.1.1
   H2O + S-Adenosyl-homocysteine <-> Homocysteine + Adenosine  (cytosol)
   Genes: ABB14535.1

7. ATP:L-methionine S-adenosyltransferase, EC 2.5.1.6
   H2O + ATP + L-Methionine -> Phosphate + PPi + S-Adenosyl-L-methionine + H+  (cytosol)
   Genes: ABB14896.1

8. S-adenosyl-L-methionine carboxy-lyase [(5-deoxy-5-adenosyl)(3-aminopropyl)methylsulfonium-forming], EC 4.1.1.50
   S-Adenosyl-L-methionine + H+ -> CO2 + S-Adenosylmethioninamine  (cytosol)
   Genes: ABB14975.1

9. S-Adenosylmethioninamine:putrescine 3-aminopropyltransferase, EC 2.5.1.16
   S-Adenosylmethioninamine + Putrescine -> Spermidine + H+ + 5-Methylthioadenosine  (cytosol)
   Genes: ABB16050.1 or ABB13960.1

10. S-methyl-5'-thioadenosine:phosphate S-methyl-5-thio-alpha-D-ribosyl-transferase, EC 2.4.2.28
   5-Methylthioadenosine + Phosphate <-> Adenine + methylthioribose-1-phosphate  (cytosol)
   Genes: ABB14243.1

11. 5-Methylthio-5-deoxy-D-ribose-1-phosphate ketol-isomerase, EC 5.3.1.23
   methylthioribose-1-phosphate <-> methylthioribulose-1-phosphate  (cytosol)
   Genes: ABB14197.1

12. Acetyl-CoA:L-homoserine O-acetyltransferase, EC 2.3.1.31
   Acetyl-CoA + L-Homoserine -> CoA + O-Acetyl-L-homoserine  (cytosol)
   Genes: ABB13941.1

13. O-acetyl-L-homoserine acetate-lyase (L-homocysteine forming)
   O-Acetyl-L-homoserine + H2S2O3 + trdrd -> Acetate + H+ + Sulfite + Homocysteine + trdox  (cytosol)
   Genes: ABB14069.1 or ABB15040.1

14. O-acetyl-L-homoserine:hydrogen sulfide S-(3-amino-3-carboxypropyl)transferase, EC 2.5.1.49, 4.2.99.10
   H2S + O-Acetyl-L-homoserine -> Acetate + Homocysteine  (cytosol)
   Genes: ABB14069.1 or ABB15040.1

Genes: ABB15389.1, ABB14735.1, ABB14197.1, ABB14243.1, ABB14069.1, ABB15040.1, ABB14896.1, ABB14858.1, ABB13904.1, ABB15761.1, ABB13941.1, ABB16050.1, ABB13960.1, ABB14535.1, ABB14975.1